AGORA2 Escherichia coli MS 145 7: Propanoate metabolism
Organism: Escherichia coli MS 145 7
16 reactions and 31 genes.

1. 2-Hydroxybutyrate:NAD+ Oxidoreductase, EC 1.1.1.27
   2-Hydroxybutyrate + NAD+ <=> 2-Oxobutanoate + H+ + NADH  (cytosol)
   Genes: HMPREF9348_RS03885

2. 2-Oxobutanoate formate lyase, EC 2.3.1.54
   2-Oxobutanoate + CoA => Formate + Propanoyl-CoA  (cytosol)
   Genes: (HMPREF9348_RS13480 or HMPREF9348_RS12855 or HMPREF9348_RS20635 or HMPREF9348_RS05195) or HMPREF9348_RS20635

3. 2-Methylcitrate Synthase, EC 2.3.3.5
   H2O + Oxaloacetate + Propanoyl-CoA => 2-methylcitrate(3-) + CoA + H+  (cytosol)
   Genes: (HMPREF9348_RS14975 or WP_001285909.1) or HMPREF9348_RS11175

4. 2-methylcitrate dehydratase, EC 4.2.1.79
   2-methylcitrate(3-) => (Z)-but-2-ene-1,2,3-tricarboxylate + H2O  (cytosol)
   Genes: HMPREF9348_RS14980 or WP_001275861.1

5. 2-methylisocitrate dehydratase, EC 4.2.1.99
   (Z)-but-2-ene-1,2,3-tricarboxylate + H2O => (2S,3R)-3-hydroxybutane-1,2,3-tricarboxylate  (cytosol)

6. methylisocitrate lyase, EC 4.1.3.30
   (2S,3R)-3-hydroxybutane-1,2,3-tricarboxylate <=> Pyruvate + Succinate  (cytosol)
   Genes: WP_000052202.1 or HMPREF9348_RS14970

7. Malonyl CoA pyruvate carboxytransferase
   Malonyl-CoA + Pyruvate <=> Acetyl-CoA + Oxaloacetate  (cytosol)
   Genes: HMPREF9348_RS24200

8. S 2 Methyl 3 oxopropanoyl CoA pyruvate carboxyltransferase
   (S)-methylmalonyl-CoA(5-) + Pyruvate <=> Oxaloacetate + Propanoyl-CoA  (cytosol)
   Genes: HMPREF9348_RS24200

9. Phosphate acetyltransferase, EC 2.3.1.8
   phosphate + Propanoyl-CoA => CoA + Propanoyl phosphate  (cytosol)
   Genes: WP_000086722.1 or HMPREF9348_RS22905

10. Propionate kinase, EC 2.7.2.1
   ADP + Propanoyl phosphate <=> ATP + Propionate  (cytosol)
   Genes: (HMPREF9348_RS22910 or HMPREF9348_RS20630 or WP_000095707.1) or (HMPREF9348_RS20630 or WP_001297162.1) or (WP_001297162.1 or HMPREF9348_RS20630)

11. Acetate Coenzyme A Ligase (ADP-Forming), EC 6.2.1.13
   ATP + CoA + Propionate => ADP + phosphate + Propanoyl-CoA  (cytosol)
   Genes: (WP_000078239.1 or HMPREF9348_RS10875) and (HMPREF9348_RS14985 or WP_000010294.1)

12. Acetyl Coenzyme A Synthase (Propionate), EC 6.2.1.17
   ATP + CoA + Propionate => AMP + Propanoyl-CoA + Diphosphate  (cytosol)
   Genes: WP_000010294.1 or HMPREF9348_RS14985

13. 3-Hydroxypropionate Dehydrogenase, EC 1.1.1.59
   3-hydroxypropionate + NAD+ <=> H+ + 3-oxopropanoate + NADH  (cytosol)
   Genes: HMPREF9348_RS07110

14. 3-Oxopropanoate:NADP+ oxidoreductase (decarboxylating, CoA-acetylating)
   CoA + 3-oxopropanoate + NADP+ <=> H+ + Malonyl-CoA + NADPH  (cytosol)
   Genes: HMPREF9348_RS16005 or WP_000799956.1 or WP_001289165.1

15. Acetoacetyl Coenzyme A:Acetate Coa-Transferase, EC 6.2.1.16
   Acetoacetate + ATP + CoA => Acetoacetyl-CoA + AMP + Diphosphate  (cytosol)
   Genes: (WP_001295492.1 or HMPREF9348_RS0124840) and unknown gene

16. Methylmalonyl-CoA mutase, EC 5.4.99.2
   Succinyl-CoA <=> (R)-methylmalonyl-CoA(5-)  (cytosol)
   Genes: WP_000064234.1 or HMPREF9348_RS19260

Genes: HMPREF9348_RS03885, HMPREF9348_RS07110, WP_001295492.1, HMPREF9348_RS0124840, WP_000078239.1, HMPREF9348_RS10875, HMPREF9348_RS14985, WP_000010294.1, HMPREF9348_RS24200, HMPREF9348_RS14980, WP_001275861.1, WP_000052202.1, HMPREF9348_RS14970, HMPREF9348_RS14975, WP_001285909.1, HMPREF9348_RS11175, WP_000064234.1, HMPREF9348_RS19260, HMPREF9348_RS16005, WP_000799956.1, WP_001289165.1, HMPREF9348_RS13480, HMPREF9348_RS12855, HMPREF9348_RS20635, HMPREF9348_RS05195, HMPREF9348_RS22910, HMPREF9348_RS20630, WP_000095707.1, WP_001297162.1, WP_000086722.1, HMPREF9348_RS22905